Transport, periplasmatic in Escherichia coli IHE3034 (part 6 of 6)
Subsystem of AGORA2 Escherichia coli IHE3034, a genome-scale metabolic model of Escherichia coli IHE3034, version 2.01. It holds 1139 reactions.

reaction | equation | compartment | EC | gene rule | PMID
selenate diffusion extracellular to periplasm | selenate [extracellular space] <-> selenate [periplasm] | several | - | - | -
D-serine diffusion extracellular to periplasm | D-serine [extracellular space] <-> D-serine [periplasm] | several | - | - | -
d_Serine transport via proton symport, periplasmatic | proton [periplasm] + D-serine [periplasm] <-> proton [cytosol] + D-serine [cytosol] | several | - | - | -
L-serine diffusion extracellular to periplasm | L-serine [extracellular space] <-> L-serine [periplasm] | several | - | - | -
Major Facilitator (Mfs) Tcdb:2.A.18.8.1, periplasmatic | proton [periplasm] + L-serine [periplasm] -> proton [cytosol] + L-serine [cytosol] | several | - | - | -
Major Facilitator (Mfs) Tcdb:2.A.1.44.1, periplasmatic | L-serine [periplasm] <-> L-serine [cytosol] | several | - | - | -
Nw 1689 Acyl Glucuronide diffusion extracellular to periplasm | Nw 1689 Acyl Glucuronide [extracellular space] <-> Nw 1689 Acyl Glucuronide [periplasm] | several | - | - | -
Glucuronate transport in via proton symport Nw 1689 Acyl Glucuronide, periplasmatic | proton [periplasm] + Nw 1689 Acyl Glucuronide [periplasm] -> proton [cytosol] + Nw 1689 Acyl Glucuronide [cytosol] | several | - | - | -
beta-glucuronidase reaction product export Nw 1689 (N-Dealkylated Safinamide), periplasmatic | Nw 1689 (N-Dealkylated Safinamide) [cytosol] -> Nw 1689 (N-Dealkylated Safinamide) [periplasm] | several | - | - | -
Nw 1689 (N-Dealkylated Safinamide) diffusion extracellular to periplasm | Nw 1689 (N-Dealkylated Safinamide) [extracellular space] <-> Nw 1689 (N-Dealkylated Safinamide) [periplasm] | several | - | - | -
Sulfathiazole Glucuronide diffusion extracellular to periplasm | Sulfathiazole Glucuronide [extracellular space] <-> Sulfathiazole Glucuronide [periplasm] | several | - | - | -
Glucuronate transport in via proton symport Sulfathiazole Glucuronide, periplasmatic | proton [periplasm] + Sulfathiazole Glucuronide [periplasm] -> proton [cytosol] + Sulfathiazole Glucuronide [cytosol] | several | - | - | -
beta-glucuronidase reaction product export Sulfathiazole, periplasmatic | Sulfathiazole [cytosol] -> Sulfathiazole [periplasm] | several | - | - | -
Sulfathiazole diffusion extracellular to periplasm | Sulfathiazole [extracellular space] <-> Sulfathiazole [periplasm] | several | - | - | -
Siroheme diffusion extracellular to periplasm | Siroheme [extracellular space] <-> Siroheme [periplasm] | several | - | - | -
Siroheme transport via ABC system, periplasmatic | ATP [cytosol] + Water [cytosol] + Siroheme [periplasm] -> ADP [cytosol] + proton [cytosol] + hydrogenphosphate [cytosol] + Siroheme [cytosol] | several | - | - | -
simvastatin-acyl-glucuronide diffusion extracellular to periplasm | simvastatin-acyl-glucuronide [extracellular space] <-> simvastatin-acyl-glucuronide [periplasm] | several | - | - | -
Glucuronate transport in via proton symport simvastatin-acyl-glucuronide, periplasmatic | proton [periplasm] + simvastatin-acyl-glucuronide [periplasm] -> proton [cytosol] + simvastatin-acyl-glucuronide [cytosol] | several | - | - | -
2-Sulfamoylacetylphenol Glucuronide diffusion extracellular to periplasm | 2-Sulfamoylacetylphenol Glucuronide [extracellular space] <-> 2-Sulfamoylacetylphenol Glucuronide [periplasm] | several | - | - | -
Glucuronate transport in via proton symport 2-Sulfamoylacetylphenol Glucuronide, periplasmatic | proton [periplasm] + 2-Sulfamoylacetylphenol Glucuronide [periplasm] -> proton [cytosol] + 2-Sulfamoylacetylphenol Glucuronide [cytosol] | several | - | - | -
beta-glucuronidase reaction product export 2-Sulfamoylacetylphenol, periplasmatic | 2-Sulfamoylacetylphenol [cytosol] -> 2-Sulfamoylacetylphenol [periplasm] | several | - | - | -
2-Sulfamoylacetylphenol diffusion extracellular to periplasm | 2-Sulfamoylacetylphenol [extracellular space] <-> 2-Sulfamoylacetylphenol [periplasm] | several | - | - | -
beta-glucuronidase reaction product export simvastatin dihydroxy acid form, periplasmatic | simvastatin dihydroxy acid form [cytosol] -> simvastatin dihydroxy acid form [periplasm] | several | - | - | -
simvastatin dihydroxy acid form diffusion extracellular to periplasm | simvastatin dihydroxy acid form [extracellular space] <-> simvastatin dihydroxy acid form [periplasm] | several | - | - | -
SN38 glucuronide diffusion extracellular to periplasm | SN38 glucuronide [extracellular space] <-> SN38 glucuronide [periplasm] | several | - | - | -
Glucuronate transport in via proton symport SN38 glucuronide, periplasmatic | proton [periplasm] + SN38 glucuronide [periplasm] -> proton [cytosol] + SN38 glucuronide [cytosol] | several | - | - | -
beta-glucuronidase reaction product export SN-38 (active metabolite of irinotecan), periplasmatic | SN-38 [cytosol] -> SN-38 [periplasm] | several | - | - | -
SN-38 diffusion extracellular to periplasm | SN-38 [extracellular space] <-> SN-38 [periplasm] | several | - | - | -
sulfate diffusion extracellular to periplasm | sulfate [extracellular space] <-> sulfate [periplasm] | several | - | - | -
sulfate transport in via proton symport, periplasmatic | proton [periplasm] + sulfate [periplasm] <-> proton [cytosol] + sulfate [cytosol] | several | - | - | -
sulfate transport via ABC system, periplasmatic | ATP [cytosol] + Water [cytosol] + sulfate [periplasm] -> ADP [cytosol] + proton [cytosol] + hydrogenphosphate [cytosol] + sulfate [cytosol] | several | 3.6.3.25 | - | -
Spermidine diffusion extracellular to periplasm | Spermidine [extracellular space] <-> Spermidine [periplasm] | several | - | - | -
spermidine transport via ABC system, periplasmatic | ATP [cytosol] + Water [cytosol] + Spermidine [periplasm] -> ADP [cytosol] + proton [cytosol] + hydrogenphosphate [cytosol] + Spermidine [cytosol] | several | 3.6.3.31 | - | -
spermidine excretion (cytosol to extracellular), periplasmatic | Spermidine [cytosol] -> Spermidine [periplasm] | several | - | - | -
Sulfinpyrazone Glucuronide diffusion extracellular to periplasm | Sulfinpyrazone Glucuronide [extracellular space] <-> Sulfinpyrazone Glucuronide [periplasm] | several | - | - | -
Glucuronate transport in via proton symport Sulfinpyrazone Glucuronide, periplasmatic | proton [periplasm] + Sulfinpyrazone Glucuronide [periplasm] -> proton [cytosol] + Sulfinpyrazone Glucuronide [cytosol] | several | - | - | -
Sulfinpyrazone Sulfone Glucuronide diffusion extracellular to periplasm | Sulfinpyrazone Sulfone Glucuronide [extracellular space] <-> Sulfinpyrazone Sulfone Glucuronide [periplasm] | several | - | - | -
Glucuronate transport in via proton symport Sulfinpyrazone Sulfone Glucuronide, periplasmatic | proton [periplasm] + Sulfinpyrazone Sulfone Glucuronide [periplasm] -> proton [cytosol] + Sulfinpyrazone Sulfone Glucuronide [cytosol] | several | - | - | -
beta-glucuronidase reaction product export Sulfinpyrazone Sulfone, periplasmatic | Sulfinpyrazone Sulfone [cytosol] -> Sulfinpyrazone Sulfone [periplasm] | several | - | - | -
Sulfinpyrazone Sulfone diffusion extracellular to periplasm | Sulfinpyrazone Sulfone [extracellular space] <-> Sulfinpyrazone Sulfone [periplasm] | several | - | - | -
beta-glucuronidase reaction product export Sulfinpyrazone, periplasmatic | Sulfinpyrazone [cytosol] -> Sulfinpyrazone [periplasm] | several | - | - | -
Sulfinpyrazone diffusion extracellular to periplasm | Sulfinpyrazone [extracellular space] <-> Sulfinpyrazone [periplasm] | several | - | - | -
Sitagliptin M3 (Ether Glucuronide Conjugate Of A Hydroxylated Derivative) diffusion extracellular to periplasm | Sitagliptin M3 (Ether Glucuronide Conjugate Of A Hydroxylated Derivative) [extracellular space] <-> Sitagliptin M3 (Ether Glucuronide Conjugate Of A Hydroxylated Derivative) [periplasm] | several | - | - | -
Glucuronate transport in via proton symport Sitagliptin M3 (Ether Glucuronide Conjugate Of A Hydroxylated Derivative), periplasm... <Preview truncated at 128 characters> | proton [periplasm] + Sitagliptin M3 (Ether Glucuronide Conjugate Of A Hydroxylated Derivative) [periplasm] -> proton [cytosol] + Sitagliptin M3 (Ether Glucuronide Conjugate Of A Hydroxylated Derivative) [cytosol] | several | - | - | -
Sitagliptin M4 (N-Carbomyl Glucuronide Conjugate) diffusion extracellular to periplasm | Sitagliptin M4 (N-Carbomyl Glucuronide Conjugate) [extracellular space] <-> Sitagliptin M4 (N-Carbomyl Glucuronide Conjugate) [periplasm] | several | - | - | -
Glucuronate transport in via proton symport Sitagliptin M4 (N-Carbomyl Glucuronide Conjugate), periplasmatic | proton [periplasm] + Sitagliptin M4 (N-Carbomyl Glucuronide Conjugate) [periplasm] -> proton [cytosol] + Sitagliptin M4 (N-Carbomyl Glucuronide Conjugate) [cytosol] | several | - | - | -
beta-glucuronidase reaction product export Sitagliptin, periplasmatic | Sitagliptin [cytosol] -> Sitagliptin [periplasm] | several | - | - | -
Sitagliptin diffusion extracellular to periplasm | Sitagliptin [extracellular space] <-> Sitagliptin [periplasm] | several | - | - | -
Stachyose diffusion extracellular to periplasm | Stachyose [extracellular space] <-> Stachyose [periplasm] | several | - | - | -
stachyose transport via ABC system (import), periplasmatic | ATP [cytosol] + Water [cytosol] + Stachyose [periplasm] -> ADP [cytosol] + proton [cytosol] + hydrogenphosphate [cytosol] + Stachyose [cytosol] | several | - | - | -
Sucrose diffusion extracellular to periplasm | Sucrose [extracellular space] <-> Sucrose [periplasm] | several | - | - | -
sucrose transport via PEP:Pyr PTS, periplasmatic | Phosphoenolpyruvate [cytosol] + Sucrose [periplasm] -> Pyruvate [cytosol] + Sucrose 6-phosphate [cytosol] | several | - | - | -
sulfoacetate diffusion extracellular to periplasm | sulfoacetate [extracellular space] <-> sulfoacetate [periplasm] | several | - | - | -
sulfoacetate transport via ABC system, periplasmatic | ATP [cytosol] + Water [cytosol] + sulfoacetate [periplasm] -> ADP [cytosol] + proton [cytosol] + hydrogenphosphate [cytosol] + sulfoacetate [cytosol] | several | - | - | -
S-4-Hydroxywarfarin Glucuronate diffusion extracellular to periplasm | S-4-Hydroxywarfarin Glucuronate [extracellular space] <-> S-4-Hydroxywarfarin Glucuronate [periplasm] | several | - | - | -
Glucuronate transport in via proton symport S-4-Hydroxywarfarin Glucuronate, periplasmatic | S-4-Hydroxywarfarin Glucuronate [periplasm] + proton [periplasm] -> S-4-Hydroxywarfarin Glucuronate [cytosol] + proton [cytosol] | several | - | - | -
beta-glucuronidase reaction product export S-4-Hydroxywarfarin, periplasmatic | S-4-Hydroxywarfarin [cytosol] -> S-4-Hydroxywarfarin [periplasm] | several | - | - | -
S-4-Hydroxywarfarin diffusion extracellular to periplasm | S-4-Hydroxywarfarin [extracellular space] <-> S-4-Hydroxywarfarin [periplasm] | several | - | - | -
S-6-Hydroxywarfarin Glucuronate diffusion extracellular to periplasm | S-6-Hydroxywarfarin Glucuronate [extracellular space] <-> S-6-Hydroxywarfarin Glucuronate [periplasm] | several | - | - | -
Glucuronate transport in via proton symport S-6-Hydroxywarfarin Glucuronate, periplasmatic | S-6-Hydroxywarfarin Glucuronate [periplasm] + proton [periplasm] -> S-6-Hydroxywarfarin Glucuronate [cytosol] + proton [cytosol] | several | - | - | -
beta-glucuronidase reaction product export S-6-Hydroxywarfarin, periplasmatic | S-6-Hydroxywarfarin [cytosol] -> S-6-Hydroxywarfarin [periplasm] | several | - | - | -
S-6-Hydroxywarfarin diffusion extracellular to periplasm | S-6-Hydroxywarfarin [extracellular space] <-> S-6-Hydroxywarfarin [periplasm] | several | - | - | -
D-Tagaturonate diffusion extracellular to periplasm | D-Tagaturonate [extracellular space] <-> D-Tagaturonate [periplasm] | several | - | - | -
D-Tagaturonate transport via ABC system, periplasmatic | ATP [cytosol] + Water [cytosol] + D-Tagaturonate [periplasm] -> ADP [cytosol] + proton [cytosol] + hydrogenphosphate [cytosol] + D-Tagaturonate [cytosol] | several | - | - | -
N-(2-Methyl-3-Chlorophenyl)-Anthranilic Acid diffusion extracellular to periplasm | N-(2-Methyl-3-Chlorophenyl)-Anthranilic Acid [extracellular space] <-> N-(2-Methyl-3-Chlorophenyl)-Anthranilic Acid [periplasm] | several | - | - | -
Glucuronate transport in via proton symport N-(2-Methyl-3-Chlorophenyl)-Anthranilic Acid, periplasmatic | proton [periplasm] + N-(2-Methyl-3-Chlorophenyl)-Anthranilic Acid [periplasm] -> proton [cytosol] + N-(2-Methyl-3-Chlorophenyl)-Anthranilic Acid [cytosol] | several | - | - | -
Taurine diffusion extracellular to periplasm | Taurine [extracellular space] <-> Taurine [periplasm] | several | - | - | -
taurine transport via ABC system, periplasmatic | ATP [cytosol] + Water [cytosol] + Taurine [periplasm] -> ADP [cytosol] + proton [cytosol] + hydrogenphosphate [cytosol] + Taurine [cytosol] | several | 3.6.3.36 | - | -
Taurocholate diffusion extracellular to periplasm | taurocholate [extracellular space] <-> taurocholate [periplasm] | several | - | - | -
taurochenodeoxycholate diffusion extracellular to periplasm | taurochenodeoxycholate [extracellular space] <-> taurochenodeoxycholate [periplasm] | several | - | - | -
Taurodeoxycholic acid diffusion extracellular to periplasm | Taurodeoxycholic acid [extracellular space] <-> Taurodeoxycholic acid [periplasm] | several | - | - | -
Troglitazone Glucuronide diffusion extracellular to periplasm | Troglitazone Glucuronide [extracellular space] <-> Troglitazone Glucuronide [periplasm] | several | - | - | -
Glucuronate transport in via proton symport Troglitazone Glucuronide, periplasmatic | proton [periplasm] + Troglitazone Glucuronide [periplasm] -> proton [cytosol] + Troglitazone Glucuronide [cytosol] | several | - | - | -
beta-glucuronidase reaction product export Troglitazone, periplasmatic | Troglitazone [cytosol] -> Troglitazone [periplasm] | several | - | - | -
Troglitazone diffusion extracellular to periplasm | Troglitazone [extracellular space] <-> Troglitazone [periplasm] | several | - | - | -
Tetrahydrofolate secretion, periplasmatic | 5,6,7,8-Tetrahydrofolate [cytosol] -> 5,6,7,8-Tetrahydrofolate [periplasm] | several | - | - | -
5,6,7,8-Tetrahydrofolate diffusion extracellular to periplasm | 5,6,7,8-Tetrahydrofolate [extracellular space] <-> 5,6,7,8-Tetrahydrofolate [periplasm] | several | - | - | -
Thiamin diffusion extracellular to periplasm | Thiamin [extracellular space] <-> Thiamin [periplasm] | several | - | - | -
thiamine transport via ABC system, periplasmatic | ATP [cytosol] + Water [cytosol] + Thiamin [periplasm] -> ADP [cytosol] + proton [cytosol] + hydrogenphosphate [cytosol] + Thiamin [cytosol] | several | - | - | -
Thiamine Transport in via Proton Antiport, periplasmatic | proton [cytosol] + Thiamin [periplasm] <-> proton [periplasm] + Thiamin [cytosol] | several | - | - | -
L-threonine diffusion extracellular to periplasm | L-threonine [extracellular space] <-> L-threonine [periplasm] | several | - | - | -
L-threonine reversible transport via proton symport, periplasmatic | proton [periplasm] + L-threonine [periplasm] <-> proton [cytosol] + L-threonine [cytosol] | several | - | - | -
beta-glucuronidase reaction product export thiomethyl-sulphoxide-conjugate-acetaminophen, periplasmatic | thiomethyl-sulphoxide-conjugate-acetaminophen [cytosol] -> thiomethyl-sulphoxide-conjugate-acetaminophen [periplasm] | several | - | - | -
thiomethyl-sulphoxide-conjugate-acetaminophen diffusion extracellular to periplasm | thiomethyl-sulphoxide-conjugate-acetaminophen [extracellular space] <-> thiomethyl-sulphoxide-conjugate-acetaminophen [periplasm] | several | - | - | -
Thymidine diffusion extracellular to periplasm | Thymidine [extracellular space] <-> Thymidine [periplasm] | several | - | - | -
Thymidine Transport in via Proton Symport Reversible, periplasmatic | proton [periplasm] + Thymidine [periplasm] <-> proton [cytosol] + Thymidine [cytosol] | several | - | - | -
beta-glucuronidase reaction product export Tolfenamic Acid 1A, periplasmatic | Tolfenamic Acid 1A [cytosol] -> Tolfenamic Acid 1A [periplasm] | several | - | - | -
Tolfenamic Acid 1A diffusion extracellular to periplasm | Tolfenamic Acid 1A [extracellular space] <-> Tolfenamic Acid 1A [periplasm] | several | - | - | -
beta-glucuronidase reaction product export Tolfenamic Acid 1B, periplasmatic | Tolfenamic Acid 1B [cytosol] -> Tolfenamic Acid 1B [periplasm] | several | - | - | -
Tolfenamic Acid 1B diffusion extracellular to periplasm | Tolfenamic Acid 1B [extracellular space] <-> Tolfenamic Acid 1B [periplasm] | several | - | - | -
beta-glucuronidase reaction product export Tolfenamic Acid 1X, periplasmatic | Tolfenamic Acid 1X [cytosol] -> Tolfenamic Acid 1X [periplasm] | several | - | - | -
Tolfenamic Acid 1X diffusion extracellular to periplasm | Tolfenamic Acid 1X [extracellular space] <-> Tolfenamic Acid 1X [periplasm] | several | - | - | -
beta-glucuronidase reaction product export Tolfenamic Acid 2A, periplasmatic | Tolfenamic Acid 2A [cytosol] -> Tolfenamic Acid 2A [periplasm] | several | - | - | -
Tolfenamic Acid 2A diffusion extracellular to periplasm | Tolfenamic Acid 2A [extracellular space] <-> Tolfenamic Acid 2A [periplasm] | several | - | - | -
beta-glucuronidase reaction product export Tolfenamic Acid 2, periplasmatic | Tolfenamic Acid 2 [cytosol] -> Tolfenamic Acid 2 [periplasm] | several | - | - | -
Tolfenamic Acid 2 diffusion extracellular to periplasm | Tolfenamic Acid 2 [extracellular space] <-> Tolfenamic Acid 2 [periplasm] | several | - | - | -
beta-glucuronidase reaction product export Tolfenamic Acid 3, periplasmatic | Tolfenamic Acid 3 [cytosol] -> Tolfenamic Acid 3 [periplasm] | several | - | - | -
Tolfenamic Acid 3 diffusion extracellular to periplasm | Tolfenamic Acid 3 [extracellular space] <-> Tolfenamic Acid 3 [periplasm] | several | - | - | -
beta-glucuronidase reaction product export Tolfenamic Acid 4, periplasmatic | Tolfenamic Acid 4 [cytosol] -> Tolfenamic Acid 4 [periplasm] | several | - | - | -
Tolfenamic Acid 4 diffusion extracellular to periplasm | Tolfenamic Acid 4 [extracellular space] <-> Tolfenamic Acid 4 [periplasm] | several | - | - | -
N-(2-Hydroxymethyl-3-Chlorophenyl)-Anthranilic Acid  diffusion extracellular to periplasm | N-(2-Hydroxymethyl-3-Chlorophenyl)-Anthranilic Acid [extracellular space] <-> N-(2-Hydroxymethyl-3-Chlorophenyl)-Anthranilic Acid [periplasm] | several | - | - | -
Glucuronate transport in via proton symport N-(2-Hydroxymethyl-3-Chlorophenyl)-Anthranilic Acid, periplasmatic | proton [periplasm] + N-(2-Hydroxymethyl-3-Chlorophenyl)-Anthranilic Acid [periplasm] -> proton [cytosol] + N-(2-Hydroxymethyl-3-Chlorophenyl)-Anthranilic Acid [cytosol] | several | - | - | -
N-(2-Hydroxymethyl-3-Chloro-4-Hydroxyphenyl)-Anthranilic Acid  diffusion extracellular to periplasm | N-(2-Hydroxymethyl-3-Chloro-4-Hydroxyphenyl)-Anthranilic Acid [extracellular space] <-> N-(2-Hydroxymethyl-3-Chloro-4-Hydroxyphenyl)-Anthranilic Acid [periplasm] | several | - | - | -
Glucuronate transport in via proton symport N-(2-Hydroxymethyl-3-Chloro-4-Hydroxyphenyl)-Anthranilic Acid, periplasmatic | proton [periplasm] + N-(2-Hydroxymethyl-3-Chloro-4-Hydroxyphenyl)-Anthranilic Acid [periplasm] -> proton [cytosol] + N-(2-Hydroxymethyl-3-Chloro-4-Hydroxyphenyl)-Anthranilic Acid [cytosol] | several | - | - | -
N-(2-Formyl-3-Chlorophenyl) Anthranilic Acid  diffusion extracellular to periplasm | N-(2-Formyl-3-Chlorophenyl) Anthranilic Acid [extracellular space] <-> N-(2-Formyl-3-Chlorophenyl) Anthranilic Acid [periplasm] | several | - | - | -
Glucuronate transport in via proton symport N-(2-Formyl-3-Chlorophenyl) Anthranilic Acid, periplasmatic | proton [periplasm] + N-(2-Formyl-3-Chlorophenyl) Anthranilic Acid [periplasm] -> proton [cytosol] + N-(2-Formyl-3-Chlorophenyl) Anthranilic Acid [cytosol] | several | - | - | -
Tolfenamic Acid M4A diffusion extracellular to periplasm | Tolfenamic Acid M4A [extracellular space] <-> Tolfenamic Acid M4A [periplasm] | several | - | - | -
Glucuronate transport in via proton symport Tolfenamic Acid M4A, periplasmatic | proton [periplasm] + Tolfenamic Acid M4A [periplasm] -> proton [cytosol] + Tolfenamic Acid M4A [cytosol] | several | - | - | -
N-(2-Methyl-3- Chloro-4-Hydroxyphenyl)-Anthranilic Acid  diffusion extracellular to periplasm | N-(2-Methyl-3- Chloro-4-Hydroxyphenyl)-Anthranilic Acid [extracellular space] <-> N-(2-Methyl-3- Chloro-4-Hydroxyphenyl)-Anthranilic Acid [periplasm] | several | - | - | -
Glucuronate transport in via proton symport N-(2-Methyl-3- Chloro-4-Hydroxyphenyl)-Anthranilic Acid, periplasmatic | proton [periplasm] + N-(2-Methyl-3- Chloro-4-Hydroxyphenyl)-Anthranilic Acid [periplasm] -> proton [cytosol] + N-(2-Methyl-3- Chloro-4-Hydroxyphenyl)-Anthranilic Acid [cytosol] | several | - | - | -
Tolfenamic Acid M5A diffusion extracellular to periplasm | Tolfenamic Acid M5A [extracellular space] <-> Tolfenamic Acid M5A [periplasm] | several | - | - | -
Glucuronate transport in via proton symport Tolfenamic Acid M5A, periplasmatic | proton [periplasm] + Tolfenamic Acid M5A [periplasm] -> proton [cytosol] + Tolfenamic Acid M5A [cytosol] | several | - | - | -
Tolfenamic Acid M5B diffusion extracellular to periplasm | Tolfenamic Acid M5B [extracellular space] <-> Tolfenamic Acid M5B [periplasm] | several | - | - | -
Glucuronate transport in via proton symport Tolfenamic Acid M5B, periplasmatic | proton [periplasm] + Tolfenamic Acid M5B [periplasm] -> proton [cytosol] + Tolfenamic Acid M5B [cytosol] | several | - | - | -
N-(2-Methyl-3-Chloro-5-Hydroxyphenyl)-Anthranilic Acid  diffusion extracellular to periplasm | N-(2-Methyl-3-Chloro-5-Hydroxyphenyl)-Anthranilic Acid [extracellular space] <-> N-(2-Methyl-3-Chloro-5-Hydroxyphenyl)-Anthranilic Acid [periplasm] | several | - | - | -
Glucuronate transport in via proton symport N-(2-Methyl-3-Chloro-5-Hydroxyphenyl)-Anthranilic Acid, periplasmatic | proton [periplasm] + N-(2-Methyl-3-Chloro-5-Hydroxyphenyl)-Anthranilic Acid [periplasm] -> proton [cytosol] + N-(2-Methyl-3-Chloro-5-Hydroxyphenyl)-Anthranilic Acid [cytosol] | several | - | - | -
beta-glucuronidase reaction product export N-(2-Methyl-3-Chloro-5-Hydroxyphenyl)-Anthranilic Acid, periplasmatic | N-(2-Methyl-3-Chloro-5-Hydroxyphenyl)-Anthranilic Acid [cytosol] -> N-(2-Methyl-3-Chloro-5-Hydroxyphenyl)-Anthranilic Acid [periplasm] | several | - | - | -
N-(2-Carboxy-3-Chlorophenyl)-Anthranilic Acid  diffusion extracellular to periplasm | N-(2-Carboxy-3-Chlorophenyl)-Anthranilic Acid [extracellular space] <-> N-(2-Carboxy-3-Chlorophenyl)-Anthranilic Acid [periplasm] | several | - | - | -
Glucuronate transport in via proton symport N-(2-Carboxy-3-Chlorophenyl)-Anthranilic Acid, periplasmatic | proton [periplasm] + N-(2-Carboxy-3-Chlorophenyl)-Anthranilic Acid [periplasm] -> proton [cytosol] + N-(2-Carboxy-3-Chlorophenyl)-Anthranilic Acid [cytosol] | several | - | - | -
N-(2-Methyl-3-Chloro-4-Metoxyphenyl)-Anthranilic Acid  diffusion extracellular to periplasm | N-(2-Methyl-3-Chloro-4-Metoxyphenyl)-Anthranilic Acid [extracellular space] <-> N-(2-Methyl-3-Chloro-4-Metoxyphenyl)-Anthranilic Acid [periplasm] | several | - | - | -
Glucuronate transport in via proton symport N-(2-Methyl-3-Chloro-4-Metoxyphenyl)-Anthranilic Acid, periplasmatic | proton [periplasm] + N-(2-Methyl-3-Chloro-4-Metoxyphenyl)-Anthranilic Acid [periplasm] -> proton [cytosol] + N-(2-Methyl-3-Chloro-4-Metoxyphenyl)-Anthranilic Acid [cytosol] | several | - | - | -
beta-glucuronidase reaction product export Tolfenamic Acid, periplasmatic | Tolfenamic Acid [cytosol] -> Tolfenamic Acid [periplasm] | several | - | - | -
Tolfenamic Acid diffusion extracellular to periplasm | Tolfenamic Acid [extracellular space] <-> Tolfenamic Acid [periplasm] | several | - | - | -
Telmisartan Glucuronide diffusion extracellular to periplasm | Telmisartan Glucuronide [extracellular space] <-> Telmisartan Glucuronide [periplasm] | several | - | - | -
Glucuronate transport in via proton symport Telmisartan Glucuronide, periplasmatic | proton [periplasm] + Telmisartan Glucuronide [periplasm] -> proton [cytosol] + Telmisartan Glucuronide [cytosol] | several | - | - | -
beta-glucuronidase reaction product export Telmisartan, periplasmatic | Telmisartan [cytosol] -> Telmisartan [periplasm] | several | - | - | -
Telmisartan diffusion extracellular to periplasm | Telmisartan [extracellular space] <-> Telmisartan [periplasm] | several | - | - | -
beta-glucuronidase reaction product export thiomethyl-conjugate-acetaminophen, periplasmatic | thiomethyl-conjugate-acetaminophen [cytosol] -> thiomethyl-conjugate-acetaminophen [periplasm] | several | - | - | -
thiomethyl-conjugate-acetaminophen diffusion extracellular to periplasm | thiomethyl-conjugate-acetaminophen [extracellular space] <-> thiomethyl-conjugate-acetaminophen [periplasm] | several | - | - | -
Trimethylamine N-oxide diffusion extracellular to periplasm | Trimethylamine N-oxide [extracellular space] <-> Trimethylamine N-oxide [periplasm] | several | - | - | -
trimethylamine diffusion extracellular to periplasm | trimethylamine [extracellular space] <-> trimethylamine [periplasm] | several | - | - | -
Tolcapone N-Acetyl Amino Glucuronide diffusion extracellular to periplasm | Tolcapone N-Acetyl Amino Glucuronide [extracellular space] <-> Tolcapone N-Acetyl Amino Glucuronide [periplasm] | several | - | - | -
Glucuronate transport in via proton symport Tolcapone N-Acetyl Amino Glucuronide, periplasmatic | proton [periplasm] + Tolcapone N-Acetyl Amino Glucuronide [periplasm] -> proton [cytosol] + Tolcapone N-Acetyl Amino Glucuronide [cytosol] | several | - | - | -
beta-glucuronidase reaction product export Tolcapone N-Acetyl Amino Metabolite, periplasmatic | Tolcapone N-Acetyl Amino Metabolite [cytosol] -> Tolcapone N-Acetyl Amino Metabolite [periplasm] | several | - | - | -
Tolcapone N-Acetyl Amino Metabolite diffusion extracellular to periplasm | Tolcapone N-Acetyl Amino Metabolite [extracellular space] <-> Tolcapone N-Acetyl Amino Metabolite [periplasm] | several | - | - | -
Tolcapone Amine Glucuronide diffusion extracellular to periplasm | Tolcapone Amine Glucuronide [extracellular space] <-> Tolcapone Amine Glucuronide [periplasm] | several | - | - | -
Glucuronate transport in via proton symport Tolcapone Amine Glucuronide, periplasmatic | proton [periplasm] + Tolcapone Amine Glucuronide [periplasm] -> proton [cytosol] + Tolcapone Amine Glucuronide [cytosol] | several | - | - | -
beta-glucuronidase reaction product export Tolcapone Amine Derivative, periplasmatic | Tolcapone Amine Derivative [cytosol] -> Tolcapone Amine Derivative [periplasm] | several | - | - | -
Tolcapone Amine Derivative diffusion extracellular to periplasm | Tolcapone Amine Derivative [extracellular space] <-> Tolcapone Amine Derivative [periplasm] | several | - | - | -
Tolcapone 3-Beta-D-Glucuronide diffusion extracellular to periplasm | Tolcapone 3-Beta-D-Glucuronide [extracellular space] <-> Tolcapone 3-Beta-D-Glucuronide [periplasm] | several | - | - | -
Glucuronate transport in via proton symport Tolcapone 3-Beta-D-Glucuronide, periplasmatic | proton [periplasm] + Tolcapone 3-Beta-D-Glucuronide [periplasm] -> proton [cytosol] + Tolcapone 3-Beta-D-Glucuronide [cytosol] | several | - | - | -
beta-glucuronidase reaction product export Tolcapone?Ñ?è, periplasmatic | Tolcapone [cytosol] -> Tolcapone [periplasm] | several | - | - | -
Tolcapone?Ñ?è diffusion extracellular to periplasm | Tolcapone [extracellular space] <-> Tolcapone [periplasm] | several | - | - | -
beta-glucuronidase reaction product export Tempol Hydroxylamine, periplasmatic | Tempol Hydroxylamine [cytosol] -> Tempol Hydroxylamine [periplasm] | several | - | - | -
Tempol Hydroxylamine diffusion extracellular to periplasm | Tempol Hydroxylamine [extracellular space] <-> Tempol Hydroxylamine [periplasm] | several | - | - | -
Tempol 1-O-Glucuronide And 4-O-Glucoside diffusion extracellular to periplasm | Tempol 1-O-Glucuronide And 4-O-Glucoside [extracellular space] <-> Tempol 1-O-Glucuronide And 4-O-Glucoside [periplasm] | several | - | - | -
Glucuronate transport in via proton symport Tempol 1-O-Glucuronide And 4-O-Glucoside, periplasmatic | proton [periplasm] + Tempol 1-O-Glucuronide And 4-O-Glucoside [periplasm] -> proton [cytosol] + Tempol 1-O-Glucuronide And 4-O-Glucoside [cytosol] | several | - | - | -
Tempol 4-O-Glucuronide diffusion extracellular to periplasm | Tempol 4-O-Glucuronide [extracellular space] <-> Tempol 4-O-Glucuronide [periplasm] | several | - | - | -
Glucuronate transport in via proton symport Tempol 4-O-Glucuronide, periplasmatic | proton [periplasm] + Tempol 4-O-Glucuronide [periplasm] -> proton [cytosol] + Tempol 4-O-Glucuronide [cytosol] | several | - | - | -
beta-glucuronidase reaction product export Tempol 4-O-Glucoside, periplasmatic | Tempol 4-O-Glucoside [cytosol] -> Tempol 4-O-Glucoside [periplasm] | several | - | - | -
Tempol 4-O-Glucoside diffusion extracellular to periplasm | Tempol 4-O-Glucoside [extracellular space] <-> Tempol 4-O-Glucoside [periplasm] | several | - | - | -
Trehalose diffusion extracellular to periplasm | Trehalose [extracellular space] <-> Trehalose [periplasm] | several | - | - | -
trehalose transport via PEP:Pyr PTS, periplasmatic | Phosphoenolpyruvate [cytosol] + Trehalose [periplasm] -> Pyruvate [cytosol] + alpha,alpha-Trehalose 6-phosphate [cytosol] | several | 2.7.1.69 | - | -
L-tryptophan diffusion extracellular to periplasm | L-tryptophan [extracellular space] <-> L-tryptophan [periplasm] | several | - | - | -
L-tryptophan reversible transport via proton symport, periplasmatic | proton [periplasm] + L-tryptophan [periplasm] <-> proton [cytosol] + L-tryptophan [cytosol] | several | - | - | -
thiomethyl-sulphoxide-acetaminophen-glucuronide diffusion extracellular to periplasm | thiomethyl-sulphoxide-acetaminophen-glucuronide [extracellular space] <-> thiomethyl-sulphoxide-acetaminophen-glucuronide [periplasm] | several | - | - | -
Glucuronate transport in via proton symport thiomethyl-sulphoxide-acetaminophen-glucuronide, periplasmatic | proton [periplasm] + thiomethyl-sulphoxide-acetaminophen-glucuronide [periplasm] -> proton [cytosol] + thiomethyl-sulphoxide-acetaminophen-glucuronide [cytosol] | several | - | - | -
thiosulfate(2-) diffusion extracellular to periplasm | thiosulfate(2-) [extracellular space] <-> thiosulfate(2-) [periplasm] | several | - | - | -
thiosulfate transport via ABC system, periplasmatic | ATP [cytosol] + Water [cytosol] + thiosulfate(2-) [periplasm] -> ADP [cytosol] + proton [cytosol] + hydrogenphosphate [cytosol] + thiosulfate(2-) [cytosol] | several | 3.6.3.25 | - | -
tetradecanoate (n-C14:0) diffusion extracellular to periplasm | tetradecanoate (n-C14:0) [extracellular space] <-> tetradecanoate (n-C14:0) [periplasm] | several | - | - | -
Tetradecanoate transport via proton symport, periplasmatic | proton [periplasm] + tetradecanoate (n-C14:0) [periplasm] -> proton [cytosol] + tetradecanoate (n-C14:0) [cytosol] | several | - | - | -
L-tyrosine diffusion extracellular to periplasm | L-tyrosine [extracellular space] <-> L-tyrosine [periplasm] | several | - | - | -
L-tyrosine reversible transport via proton symport, periplasmatic | proton [periplasm] + L-tyrosine [periplasm] <-> proton [cytosol] + L-tyrosine [cytosol] | several | - | - | -
uracil diffusion extracellular to periplasm | uracil [extracellular space] <-> uracil [periplasm] | several | - | - | -
uracil transport in via proton symport, periplasmatic | proton [periplasm] + uracil [periplasm] -> proton [cytosol] + uracil [cytosol] | several | - | - | -
Urea diffusion extracellular to periplasm | Urea [extracellular space] <-> Urea [periplasm] | several | - | - | -
Urea Transport via Facilitate Diffusion, periplasmatic | Urea [periplasm] <-> Urea [cytosol] | several | - | - | -
Uridine diffusion extracellular to periplasm | Uridine [extracellular space] <-> Uridine [periplasm] | several | - | - | -
Uridine Transport in via Proton Symport Reversible, periplasmatic | proton [periplasm] + Uridine [periplasm] <-> proton [cytosol] + Uridine [cytosol] | several | - | - | -
L-valine diffusion extracellular to periplasm | L-valine [extracellular space] <-> L-valine [periplasm] | several | - | - | -
L-valine transport via ABC system, periplasmatic | ATP [cytosol] + Water [cytosol] + L-valine [periplasm] -> ADP [cytosol] + proton [cytosol] + hydrogenphosphate [cytosol] + L-valine [cytosol] | several | - | - | -
L-valine reversible transport via proton symport, periplasmatic | proton [periplasm] + L-valine [periplasm] <-> proton [cytosol] + L-valine [cytosol] | several | - | - | -
Xanthine diffusion extracellular to periplasm | Xanthine [extracellular space] <-> Xanthine [periplasm] | several | - | - | -
xanthine transport in via proton symport, periplasmatic | proton [periplasm] + Xanthine [periplasm] -> proton [cytosol] + Xanthine [cytosol] | several | - | - | -
xanthosine diffusion extracellular to periplasm | xanthosine [extracellular space] <-> xanthosine [periplasm] | several | - | - | -
Xanthosine transport via proton symport (periplasm), periplasmatic | proton [periplasm] + xanthosine [periplasm] <-> proton [cytosol] + xanthosine [cytosol] | several | - | - | -
aldehydo-D-xylose diffusion extracellular to periplasm | aldehydo-D-xylose [extracellular space] <-> aldehydo-D-xylose [periplasm] | several | - | - | -
D-xylose transport via ABC system, periplasmatic | ATP [cytosol] + Water [cytosol] + aldehydo-D-xylose [periplasm] -> ADP [cytosol] + proton [cytosol] + hydrogenphosphate [cytosol] + aldehydo-D-xylose [cytosol] | several | - | - | -
D-Xylose Reversible Transport, periplasmatic | aldehydo-D-xylose [periplasm] <-> aldehydo-D-xylose [cytosol] | several | - | - | -
Zinc diffusion extracellular to periplasm | Zinc [extracellular space] <-> Zinc [periplasm] | several | - | - | -
zinc transport via ABC system, periplasmatic | ATP [cytosol] + Water [cytosol] + Zinc [periplasm] -> ADP [cytosol] + proton [cytosol] + hydrogenphosphate [cytosol] + Zinc [cytosol] | several | 3.6.3.5 | - | -